Pathway: Novobiocin biosynthesis - Prochlorococcus sp. MIT 0801
KEGG pathway prm00401
Organism: Prochlorococcus sp. MIT 0801 (Prokaryotes > Bacteria > Cyanobacteriota > Prochlorococcus)
Derived from the reference map by orthology, which does not show that the pathway is active here.
Class: Metabolism > Biosynthesis of other secondary metabolites

Reactions
- L-Tyrosine <=> 3-(4-Hydroxyphenyl)pyruvate. L-Tyrosine + 2-Oxoglutarate <=> 3-(4-Hydroxyphenyl)pyruvate + L-Glutamate (R00734, EC 2.6.1.1, 2.6.1.9). Catalysed by aspartate aminotransferase: EW15_0775; histidinol-phosphate aminotransferase: EW15_0275.
